One subsystem of E. lenta ATCC 25559 (complicatedZ/CGP), a genome-scale metabolic model of an organism or community that the file does not name: 3 reactions and 3 genes.
The model file names no subsystems; reactions are grouped by the subsystem or pathway that their identifiers have in BiGG, VMH, KEGG or MetaCyc, so a group may be only a fragment of its pathway.

1. UDP-N-acetylmuramate:L-alanine ligase (ADP-forming), EC 6.3.2.8
   ATP + L-Alanine + UDP-MurNAc => ADP + Phosphate + H+ + UDP-N-acetylmuramoyl-L-alanine  (cytosol)
   Genes: BGFGDJBK_02701

2. UDP-N-acetylmuramoyl-L-alanine:D-glutamate ligase(ADP-forming), EC 6.3.2.9
   ATP + D-Glutamate + UDP-N-acetylmuramoyl-L-alanine => ADP + Phosphate + H+ + UDP-N-acetylmuramoyl-L-alanyl-D-glutamate  (cytosol)
   Genes: BGFGDJBK_02704

3. glutamate racemase, EC 5.1.1.3
   L-Glutamate <=> D-Glutamate  (cytosol)
   Genes: BGFGDJBK_00298

Genes: BGFGDJBK_02701, BGFGDJBK_02704, BGFGDJBK_00298

Subsystem: D-Glutamine and D-glutamate metabolism